blankName (saracardoso/Metabolic_Models): Formation and hydrolysis of cholesterol esters
Organism: Homo sapiens
173 reactions and 4 genes.

1. MAR03538, EC 3.1.1.13
   cholesterol-ester-laur + H2O → cholesterol + H+ + lauric acid  (lysosome)
   Genes: LIPA or CEL

2. MAR03539, EC 3.1.1.13
   cholesterol-ester-tridec + H2O → cholesterol + H+ + tridecylic acid  (lysosome)
   Genes: LIPA or CEL

3. MAR03540, EC 3.1.1.13
   cholesterol-ester-myrist + H2O → cholesterol + H+ + myristic acid  (lysosome)
   Genes: LIPA or CEL

4. MAR03541, EC 3.1.1.13
   cholesterol-ester-9-tetrade + H2O → (9E)-tetradecenoic acid + cholesterol + H+  (lysosome)
   Genes: LIPA or CEL

5. MAR03542, EC 3.1.1.13
   cholesterol-ester-7-tetrade + H2O → (7Z)-tetradecenoic acid + cholesterol + H+  (lysosome)
   Genes: LIPA or CEL

6. MAR03543, EC 3.1.1.13
   cholesterol-ester-5-tetra + H2O → cholesterol + H+ + physeteric acid  (lysosome)
   Genes: LIPA or CEL

7. MAR03544, EC 3.1.1.13
   cholesterol-ester-penta + H2O → cholesterol + H+ + pentadecylic acid  (lysosome)
   Genes: LIPA or CEL

8. MAR03545, EC 3.1.1.13
   cholesterol-ester-palm + H2O → cholesterol + H+ + palmitate  (lysosome)
   Genes: LIPA or CEL
   Evidence: PMID 11230747, 8112342

9. MAR03546, EC 3.1.1.13
   cholesterol-ester-7-hexa + H2O → 7-palmitoleic acid + cholesterol + H+  (lysosome)
   Genes: LIPA or CEL

10. MAR03547, EC 3.1.1.13
   cholesterol-ester-palmn + H2O → cholesterol + H+ + palmitolate  (lysosome)
   Genes: LIPA or CEL

11. MAR03548, EC 3.1.1.13
   cholesterol-ester-hepta + H2O → cholesterol + H+ + margaric acid  (lysosome)
   Genes: LIPA or CEL

12. MAR03549, EC 3.1.1.13
   cholesterol-ester-10-hepta + H2O → (10Z)-heptadecenoic acid + cholesterol + H+  (lysosome)
   Genes: LIPA or CEL

13. MAR03550, EC 3.1.1.13
   cholesterol-ester-9-heptade + H2O → 9-heptadecylenic acid + cholesterol + H+  (lysosome)
   Genes: LIPA or CEL

14. MAR03551, EC 3.1.1.13
   cholesterol-ester-stea + H2O → cholesterol + H+ + stearate  (lysosome)
   Genes: LIPA or CEL
   Evidence: PMID 11230747, 8112342

15. MAR03552, EC 3.1.1.13
   cholesterol-ester-ol + H2O → cholesterol + H+ + oleate  (lysosome)
   Genes: LIPA or CEL
   Evidence: PMID 11230747, 8112342

16. MAR03553, EC 3.1.1.13
   cholesterol-ester-13-octade + H2O → (13Z)-octadecenoic acid + cholesterol + H+  (lysosome)
   Genes: LIPA or CEL

17. MAR03554, EC 3.1.1.13
   cholesterol-ester-cis-vac + H2O → cholesterol + cis-vaccenic acid + H+  (lysosome)
   Genes: LIPA or CEL

18. MAR03555, EC 3.1.1.13
   cholesterol-ester-9-octa + H2O → cholesterol + elaidate + H+  (lysosome)
   Genes: LIPA or CEL

19. MAR03556, EC 3.1.1.13
   cholesterol-ester-7-octade + H2O → (7Z)-octadecenoic acid + cholesterol + H+  (lysosome)
   Genes: LIPA or CEL

20. MAR03557, EC 3.1.1.13
   cholesterol-ester-6,9-octa + H2O → (6Z,9Z)-octadecadienoic acid + cholesterol + H+  (lysosome)
   Genes: LIPA or CEL

21. MAR03558, EC 3.1.1.13
   cholesterol-ester-nanode + H2O → cholesterol + H+ + nonadecylic acid  (lysosome)
   Genes: LIPA or CEL

22. MAR03559, EC 3.1.1.13
   cholesterol-ester-eico + H2O → cholesterol + eicosanoate + H+  (lysosome)
   Genes: LIPA or CEL

23. MAR03560, EC 3.1.1.13
   cholesterol-ester-13-eicose + H2O → (13Z)-eicosenoic acid + cholesterol + H+  (lysosome)
   Genes: LIPA or CEL

24. MAR03561, EC 3.1.1.13
   cholesterol-ester-11-eico + H2O → cholesterol + cis-gondoic acid + H+  (lysosome)
   Genes: LIPA or CEL

25. MAR03562, EC 3.1.1.13
   cholesterol-ester-9-eicose + H2O → 9-eicosenoic acid + cholesterol + H+  (lysosome)
   Genes: LIPA or CEL

26. MAR03563, EC 3.1.1.13
   cholesterol-ester-8,11-eico + H2O → 8,11-eicosadienoic acid + cholesterol + H+  (lysosome)
   Genes: LIPA or CEL

27. MAR03564, EC 3.1.1.13
   cholesterol-ester-5,8,11-eico + H2O → cholesterol + H+ + mead acid  (lysosome)
   Genes: LIPA or CEL

28. MAR03565, EC 3.1.1.13
   cholesterol-ester-heneico + H2O → cholesterol + H+ + henicosanoic acid  (lysosome)
   Genes: LIPA or CEL

29. MAR03566, EC 3.1.1.13
   cholesterol-ester-docosa + H2O → behenic acid + cholesterol + H+  (lysosome)
   Genes: LIPA or CEL

30. MAR03567, EC 3.1.1.13
   cholesterol-ester-13-docose + H2O → cholesterol + cis-erucic acid + H+  (lysosome)
   Genes: LIPA or CEL

31. MAR03568, EC 3.1.1.13
   cholesterol-ester-11-docose + H2O → cholesterol + cis-cetoleic acid + H+  (lysosome)
   Genes: LIPA or CEL

32. MAR03569, EC 3.1.1.13
   cholesterol-ester-trico + H2O → cholesterol + H+ + tricosanoic acid  (lysosome)
   Genes: LIPA or CEL

33. MAR03570, EC 3.1.1.13
   cholesterol-ester-tetraco + H2O → cholesterol + H+ + lignocerate  (lysosome)
   Genes: LIPA or CEL

34. MAR03571, EC 3.1.1.13
   cholesterol-ester-15-tetra + H2O → cholesterol + H+ + nervonic acid  (lysosome)
   Genes: LIPA or CEL

35. MAR03572, EC 3.1.1.13
   cholesterol-ester-hexacosa + H2O → cerotic acid + cholesterol + H+  (lysosome)
   Genes: LIPA or CEL

36. MAR03573, EC 3.1.1.13
   cholesterol-ester-hexecose + H2O → cholesterol + H+ + ximenic acid  (lysosome)
   Genes: LIPA or CEL

37. MAR03574, EC 3.1.1.13
   cholesterol-ester-linolen + H2O → cholesterol + H+ + linolenate  (lysosome)
   Genes: LIPA or CEL

38. MAR03575, EC 3.1.1.13
   cholesterol-ester-6,9,12,15-octa + H2O → cholesterol + H+ + stearidonic acid  (lysosome)
   Genes: LIPA or CEL

39. MAR03576, EC 3.1.1.13
   cholesterol-ester-8,11,14,17-eico + H2O → cholesterol + H+ + omega-3-arachidonic acid  (lysosome)
   Genes: LIPA or CEL

40. MAR03577, EC 3.1.1.13
   cholesterol-ester-5,8,11,14,17-eico + H2O → cholesterol + EPA + H+  (lysosome)
   Genes: LIPA or CEL

41. MAR03578, EC 3.1.1.13
   cholesterol-ester-7,10,13,16,19-docosa + H2O → cholesterol + DPA + H+  (lysosome)
   Genes: LIPA or CEL

42. MAR03579, EC 3.1.1.13
   cholesterol-ester-9,12,15,18,21-tetra + H2O → (9Z,12Z,15Z,18Z,21Z)-TPA + cholesterol + H+  (lysosome)
   Genes: LIPA or CEL

43. MAR03580, EC 3.1.1.13
   cholesterol-ester-6,9,12,15,18,21-tetra + H2O → (6Z,9Z,12Z,15Z,18Z,21Z)-THA + cholesterol + H+  (lysosome)
   Genes: LIPA or CEL

44. MAR03581, EC 3.1.1.13
   cholesterol-ester-4,7,10,13,16,19-doco + H2O → cholesterol + DHA + H+  (lysosome)
   Genes: LIPA or CEL

45. MAR03582, EC 3.1.1.13
   cholesterol-ester-11,14,17-eico + H2O → (11Z,14Z,17Z)-eicosatrienoic acid + cholesterol + H+  (lysosome)
   Genes: LIPA or CEL

46. MAR03583, EC 3.1.1.13
   cholesterol-ester-13,16,19-doco + H2O → 13,16,19-docosatrienoic acid + cholesterol + H+  (lysosome)
   Genes: LIPA or CEL

47. MAR03584, EC 3.1.1.13
   cholesterol-ester-10,13,16,19-docosa + H2O → 10,13,16,19-docosatetraenoic acid + cholesterol + H+  (lysosome)
   Genes: LIPA or CEL

48. MAR03585, EC 3.1.1.13
   cholesterol-ester-12,15,18,21-tetracosa + H2O → 12,15,18,21-tetracosatetraenoic acid + cholesterol + H+  (lysosome)
   Genes: LIPA or CEL

49. MAR03586, EC 3.1.1.13
   cholesterol-ester-lin + H2O → cholesterol + H+ + linoleate  (lysosome)
   Genes: LIPA or CEL
   Evidence: PMID 11230747, 8112342

50. MAR03587, EC 3.1.1.13
   cholesterol-ester-gamma-lin + H2O → cholesterol + gamma-linolenate + H+  (lysosome)
   Genes: LIPA or CEL

51. MAR03588, EC 3.1.1.13
   cholesterol-ester-dihomo-gamma + H2O → cholesterol + dihomo-gamma-linolenate + H+  (lysosome)
   Genes: LIPA or CEL

52. MAR03589, EC 3.1.1.13
   cholesterol-ester-arach + H2O → arachidonate + cholesterol + H+  (lysosome)
   Genes: LIPA or CEL
   Evidence: PMID 11230747, 8112342

53. MAR03590, EC 3.1.1.13
   cholesterol-ester-7,10,13,16-docosa + H2O → adrenic acid + cholesterol + H+  (lysosome)
   Genes: LIPA or CEL

54. MAR03591, EC 3.1.1.13
   cholesterol-ester-9,12,15,18-tetraco + H2O → (9Z,12Z,15Z,18Z)-TTA + cholesterol + H+  (lysosome)
   Genes: LIPA or CEL

55. MAR03592, EC 3.1.1.13
   cholesterol-ester-6,9,12,15,18-tetraco + H2O → (6Z,9Z,12Z,15Z,18Z)-TPA + cholesterol + H+  (lysosome)
   Genes: LIPA or CEL

56. MAR03593, EC 3.1.1.13
   cholesterol-ester-4,7,10,13,16-docosa + H2O → (4Z,7Z,10Z,13Z,16Z)-DPA + cholesterol + H+  (lysosome)
   Genes: LIPA or CEL

57. MAR03594, EC 3.1.1.13
   cholesterol-ester-11,14-eicosa + H2O → (11Z,14Z)-eicosadienoic acid + cholesterol + H+  (lysosome)
   Genes: LIPA or CEL

58. MAR03595, EC 3.1.1.13
   cholesterol-ester-13,16-docosa + H2O → (13Z,16Z)-docosadienoic acid + cholesterol + H+  (lysosome)
   Genes: LIPA or CEL

59. MAR03596, EC 3.1.1.13
   cholesterol-ester-10,13,16-docosa + H2O → 10,13,16-docosatriynoic acid + cholesterol + H+  (lysosome)
   Genes: LIPA or CEL

60. MAR03625, EC 2.3.1.26
   cholesterol + lauroyl-CoA → cholesterol-ester-laur + CoA  (endoplasmic reticulum)
   Genes: SOAT1 or SOAT2

61. MAR03684, EC 3.1.1.13
   cholesterol-ester-laur + H2O → cholesterol + H+ + lauric acid  (endoplasmic reticulum)
   Genes: LIPA or CEL Closed in the default model.

62. MAR03626, EC 2.3.1.26
   cholesterol + tridecanoyl-CoA → cholesterol-ester-tridec + CoA  (endoplasmic reticulum)
   Genes: SOAT1 or SOAT2

63. MAR03685, EC 3.1.1.13
   cholesterol-ester-tridec + H2O → cholesterol + H+ + tridecylic acid  (endoplasmic reticulum)
   Genes: LIPA or CEL Closed in the default model.

64. MAR03627, EC 2.3.1.26
   cholesterol + myristoyl-CoA → cholesterol-ester-myrist + CoA  (endoplasmic reticulum)
   Genes: SOAT1 or SOAT2

65. MAR03686, EC 3.1.1.13
   cholesterol-ester-myrist + H2O → cholesterol + H+ + myristic acid  (endoplasmic reticulum)
   Genes: LIPA or CEL Closed in the default model.

66. MAR03628, EC 2.3.1.26
   (9E)-tetradecenoyl-CoA + cholesterol → cholesterol-ester-9-tetrade + CoA  (endoplasmic reticulum)
   Genes: SOAT1 or SOAT2

67. MAR03687, EC 3.1.1.13
   cholesterol-ester-9-tetrade + H2O → (9E)-tetradecenoic acid + cholesterol + H+  (endoplasmic reticulum)
   Genes: LIPA or CEL Closed in the default model.

68. MAR03629, EC 2.3.1.26
   (7Z)-tetradecenoyl-CoA + cholesterol → cholesterol-ester-7-tetrade + CoA  (endoplasmic reticulum)
   Genes: SOAT1 or SOAT2

69. MAR03688, EC 3.1.1.13
   cholesterol-ester-7-tetrade + H2O → (7Z)-tetradecenoic acid + cholesterol + H+  (endoplasmic reticulum)
   Genes: LIPA or CEL Closed in the default model.

70. MAR03630, EC 2.3.1.26
   5-tetradecenoyl-CoA + cholesterol → cholesterol-ester-5-tetra + CoA  (endoplasmic reticulum)
   Genes: SOAT1 or SOAT2

71. MAR03689, EC 3.1.1.13
   cholesterol-ester-5-tetra + H2O → cholesterol + H+ + physeteric acid  (endoplasmic reticulum)
   Genes: LIPA or CEL Closed in the default model.

72. MAR03631, EC 2.3.1.26
   cholesterol + pentadecanoyl-CoA → cholesterol-ester-penta + CoA  (endoplasmic reticulum)
   Genes: SOAT1 or SOAT2

73. MAR03690, EC 3.1.1.13
   cholesterol-ester-penta + H2O → cholesterol + H+ + pentadecylic acid  (endoplasmic reticulum)
   Genes: LIPA or CEL Closed in the default model.

74. MAR03632, EC 2.3.1.26
   cholesterol + palmitoyl-CoA → cholesterol-ester-palm + CoA  (endoplasmic reticulum)
   Genes: SOAT1 or SOAT2
   Evidence: PMID 2760547, 7822296, 9242919

75. MAR03691, EC 3.1.1.13
   cholesterol-ester-palm + H2O → cholesterol + H+ + palmitate  (endoplasmic reticulum)
   Genes: LIPA or CEL
   Evidence: PMID 11230747, 8112342 Closed in the default model.

76. MAR03633, EC 2.3.1.26
   7-hexadecenoyl-CoA + cholesterol → cholesterol-ester-7-hexa + CoA  (endoplasmic reticulum)
   Genes: SOAT1 or SOAT2

77. MAR03692, EC 3.1.1.13
   cholesterol-ester-7-hexa + H2O → 7-palmitoleic acid + cholesterol + H+  (endoplasmic reticulum)
   Genes: LIPA or CEL Closed in the default model.

78. MAR03634, EC 2.3.1.26
   cholesterol + palmitoleoyl-CoA → cholesterol-ester-palmn + CoA  (endoplasmic reticulum)
   Genes: SOAT1 or SOAT2
   Evidence: PMID 2760547, 7822296, 9242919

79. MAR03693, EC 3.1.1.13
   cholesterol-ester-palmn + H2O → cholesterol + H+ + palmitolate  (endoplasmic reticulum)
   Genes: LIPA or CEL
   Evidence: PMID 11230747, 8112342 Closed in the default model.

80. MAR03635, EC 2.3.1.26
   cholesterol + heptadecanoyl-CoA → cholesterol-ester-hepta + CoA  (endoplasmic reticulum)
   Genes: SOAT1 or SOAT2

81. MAR03694, EC 3.1.1.13
   cholesterol-ester-hepta + H2O → cholesterol + H+ + margaric acid  (endoplasmic reticulum)
   Genes: LIPA or CEL Closed in the default model.

82. MAR03636, EC 2.3.1.26
   (10Z)-heptadecenoyl-CoA + cholesterol → cholesterol-ester-10-hepta + CoA  (endoplasmic reticulum)
   Genes: SOAT1 or SOAT2

83. MAR03695, EC 3.1.1.13
   cholesterol-ester-10-hepta + H2O → (10Z)-heptadecenoic acid + cholesterol + H+  (endoplasmic reticulum)
   Genes: LIPA or CEL Closed in the default model.

84. MAR03637, EC 2.3.1.26
   9-heptadecenoyl-CoA + cholesterol → cholesterol-ester-9-heptade + CoA  (endoplasmic reticulum)
   Genes: SOAT1 or SOAT2

85. MAR03696, EC 3.1.1.13
   cholesterol-ester-9-heptade + H2O → 9-heptadecylenic acid + cholesterol + H+  (endoplasmic reticulum)
   Genes: LIPA or CEL Closed in the default model.

86. MAR03638, EC 2.3.1.26
   cholesterol + stearoyl-CoA → cholesterol-ester-stea + CoA  (endoplasmic reticulum)
   Genes: SOAT1 or SOAT2
   Evidence: PMID 2760547, 7822296, 9242919

87. MAR03697, EC 3.1.1.13
   cholesterol-ester-stea + H2O → cholesterol + H+ + stearate  (endoplasmic reticulum)
   Genes: LIPA or CEL
   Evidence: PMID 11230747, 8112342 Closed in the default model.

88. MAR03639, EC 2.3.1.26
   (13Z)-octadecenoyl-CoA + cholesterol → cholesterol-ester-13-octade + CoA  (endoplasmic reticulum)
   Genes: SOAT1 or SOAT2

89. MAR03698, EC 3.1.1.13
   cholesterol-ester-13-octade + H2O → (13Z)-octadecenoic acid + cholesterol + H+  (endoplasmic reticulum)
   Genes: LIPA or CEL Closed in the default model.

90. MAR03640, EC 2.3.1.26
   cholesterol + cis-vaccenoyl-CoA → cholesterol-ester-cis-vac + CoA  (endoplasmic reticulum)
   Genes: SOAT1 or SOAT2

91. MAR03699, EC 3.1.1.13
   cholesterol-ester-cis-vac + H2O → cholesterol + cis-vaccenic acid + H+  (endoplasmic reticulum)
   Genes: LIPA or CEL Closed in the default model.

92. MAR03641, EC 2.3.1.26
   cholesterol + oleoyl-CoA → cholesterol-ester-ol + CoA  (endoplasmic reticulum)
   Genes: SOAT1 or SOAT2
   Evidence: PMID 2760547, 7822296, 9242919

93. MAR03700, EC 3.1.1.13
   cholesterol-ester-ol + H2O → cholesterol + H+ + oleate  (endoplasmic reticulum)
   Genes: LIPA or CEL
   Evidence: PMID 11230747, 8112342 Closed in the default model.

94. MAR03642, EC 2.3.1.26
   (9E)-octadecenoyl-CoA + cholesterol → cholesterol-ester-9-octa + CoA  (endoplasmic reticulum)
   Genes: SOAT1 or SOAT2

95. MAR03701, EC 3.1.1.13
   cholesterol-ester-9-octa + H2O → cholesterol + elaidate + H+  (endoplasmic reticulum)
   Genes: LIPA or CEL Closed in the default model.

96. MAR03643, EC 2.3.1.26
   (7Z)-octadecenoyl-CoA + cholesterol → cholesterol-ester-7-octade + CoA  (endoplasmic reticulum)
   Genes: SOAT1 or SOAT2

97. MAR03644, EC 2.3.1.26
   (6Z,9Z)-octadecadienoyl-CoA + cholesterol → cholesterol-ester-6,9-octa + CoA  (endoplasmic reticulum)
   Genes: SOAT1 or SOAT2

98. MAR03703, EC 3.1.1.13
   cholesterol-ester-6,9-octa + H2O → (6Z,9Z)-octadecadienoic acid + cholesterol + H+  (endoplasmic reticulum)
   Genes: LIPA or CEL Closed in the default model.

99. MAR03645, EC 2.3.1.26
   cholesterol + nonadecanoyl-CoA → cholesterol-ester-nanode + CoA  (endoplasmic reticulum)
   Genes: SOAT1 or SOAT2

100. MAR03704, EC 3.1.1.13
   cholesterol-ester-nanode + H2O → cholesterol + H+ + nonadecylic acid  (endoplasmic reticulum)
   Genes: LIPA or CEL Closed in the default model.

101. MAR03646, EC 2.3.1.26
   cholesterol + eicosanoyl-CoA → cholesterol-ester-eico + CoA  (endoplasmic reticulum)
   Genes: SOAT1 or SOAT2

102. MAR03705, EC 3.1.1.13
   cholesterol-ester-eico + H2O → cholesterol + eicosanoate + H+  (endoplasmic reticulum)
   Genes: LIPA or CEL Closed in the default model.

103. MAR03647, EC 2.3.1.26
   (13Z)-eicosenoyl-CoA + cholesterol → cholesterol-ester-13-eicose + CoA  (endoplasmic reticulum)
   Genes: SOAT1 or SOAT2

104. MAR03706, EC 3.1.1.13
   cholesterol-ester-13-eicose + H2O → (13Z)-eicosenoic acid + cholesterol + H+  (endoplasmic reticulum)
   Genes: LIPA or CEL Closed in the default model.

105. MAR03648, EC 2.3.1.26
   (11Z)-eicosenoyl-CoA + cholesterol → cholesterol-ester-11-eico + CoA  (endoplasmic reticulum)
   Genes: SOAT1 or SOAT2

106. MAR03707, EC 3.1.1.13
   cholesterol-ester-11-eico + H2O → cholesterol + cis-gondoic acid + H+  (endoplasmic reticulum)
   Genes: LIPA or CEL Closed in the default model.

107. MAR03649, EC 2.3.1.26
   9-eicosenoyl-CoA + cholesterol → cholesterol-ester-9-eicose + CoA  (endoplasmic reticulum)
   Genes: SOAT1 or SOAT2

108. MAR03708, EC 3.1.1.13
   cholesterol-ester-9-eicose + H2O → 9-eicosenoic acid + cholesterol + H+  (endoplasmic reticulum)
   Genes: LIPA or CEL Closed in the default model.

109. MAR03650, EC 2.3.1.26
   (8Z,11Z)-eicosadienoyl-CoA + cholesterol → cholesterol-ester-8,11-eico + CoA  (endoplasmic reticulum)
   Genes: SOAT1 or SOAT2

110. MAR03709, EC 3.1.1.13
   cholesterol-ester-8,11-eico + H2O → 8,11-eicosadienoic acid + cholesterol + H+  (endoplasmic reticulum)
   Genes: LIPA or CEL Closed in the default model.

111. MAR03651, EC 2.3.1.26
   (5Z,8Z,11Z)-eicosatrienoyl-CoA + cholesterol → cholesterol-ester-5,8,11-eico + CoA  (endoplasmic reticulum)
   Genes: SOAT1 or SOAT2

112. MAR03710, EC 3.1.1.13
   cholesterol-ester-5,8,11-eico + H2O → cholesterol + H+ + mead acid  (endoplasmic reticulum)
   Genes: LIPA or CEL Closed in the default model.

113. MAR03652, EC 2.3.1.26
   cholesterol + heneicosanoyl-CoA → cholesterol-ester-heneico + CoA  (endoplasmic reticulum)
   Genes: SOAT1 or SOAT2

114. MAR03711, EC 3.1.1.13
   cholesterol-ester-heneico + H2O → cholesterol + H+ + henicosanoic acid  (endoplasmic reticulum)
   Genes: LIPA or CEL Closed in the default model.

115. MAR03653, EC 2.3.1.26
   cholesterol + docosanoyl-CoA → cholesterol-ester-docosa + CoA  (endoplasmic reticulum)
   Genes: SOAT1 or SOAT2

116. MAR03712, EC 3.1.1.13
   cholesterol-ester-docosa + H2O → behenic acid + cholesterol + H+  (endoplasmic reticulum)
   Genes: LIPA or CEL Closed in the default model.

117. MAR03654, EC 2.3.1.26
   (13Z)-docosenoyl-CoA + cholesterol → cholesterol-ester-13-docose + CoA  (endoplasmic reticulum)
   Genes: SOAT1 or SOAT2

118. MAR03713, EC 3.1.1.13
   cholesterol-ester-13-docose + H2O → cholesterol + cis-erucic acid + H+  (endoplasmic reticulum)
   Genes: LIPA or CEL Closed in the default model.

119. MAR03655, EC 2.3.1.26
   (11Z)-docosenoyl-CoA + cholesterol → cholesterol-ester-11-docose + CoA  (endoplasmic reticulum)
   Genes: SOAT1 or SOAT2

120. MAR03714, EC 3.1.1.13
   cholesterol-ester-11-docose + H2O → cholesterol + cis-cetoleic acid + H+  (endoplasmic reticulum)
   Genes: LIPA or CEL Closed in the default model.

121. MAR03656, EC 2.3.1.26
   cholesterol + tricosanoyl-CoA → cholesterol-ester-trico + CoA  (endoplasmic reticulum)
   Genes: SOAT1 or SOAT2

122. MAR03715, EC 3.1.1.13
   cholesterol-ester-trico + H2O → cholesterol + H+ + tricosanoic acid  (endoplasmic reticulum)
   Genes: LIPA or CEL Closed in the default model.

123. MAR03657, EC 2.3.1.26
   cholesterol + tetracosanoyl-CoA → cholesterol-ester-tetraco + CoA  (endoplasmic reticulum)
   Genes: SOAT1 or SOAT2

124. MAR03716, EC 3.1.1.13
   cholesterol-ester-tetraco + H2O → cholesterol + H+ + lignocerate  (endoplasmic reticulum)
   Genes: LIPA or CEL Closed in the default model.

125. MAR03658, EC 2.3.1.26
   (15Z)-tetracosenoyl-CoA + cholesterol → cholesterol-ester-15-tetra + CoA  (endoplasmic reticulum)
   Genes: SOAT1 or SOAT2

126. MAR03717, EC 3.1.1.13
   cholesterol-ester-15-tetra + H2O → cholesterol + H+ + nervonic acid  (endoplasmic reticulum)
   Genes: LIPA or CEL Closed in the default model.

127. MAR03659, EC 2.3.1.26
   cholesterol + hexacosanoyl-CoA → cholesterol-ester-hexacosa + CoA  (endoplasmic reticulum)
   Genes: SOAT1 or SOAT2

128. MAR03718, EC 3.1.1.13
   cholesterol-ester-hexacosa + H2O → cerotic acid + cholesterol + H+  (endoplasmic reticulum)
   Genes: LIPA or CEL Closed in the default model.

129. MAR03660, EC 2.3.1.26
   cholesterol + hexacosenoyl-CoA → cholesterol-ester-hexecose + CoA  (endoplasmic reticulum)
   Genes: SOAT1 or SOAT2

130. MAR03719, EC 3.1.1.13
   cholesterol-ester-hexecose + H2O → cholesterol + H+ + ximenic acid  (endoplasmic reticulum)
   Genes: LIPA or CEL Closed in the default model.

131. MAR03661, EC 2.3.1.26
   cholesterol + linolenoyl-CoA → cholesterol-ester-linolen + CoA  (endoplasmic reticulum)
   Genes: SOAT1 or SOAT2
   Evidence: PMID 2760547, 7822296, 9242919

132. MAR03720, EC 3.1.1.13
   cholesterol-ester-linolen + H2O → cholesterol + H+ + linolenate  (endoplasmic reticulum)
   Genes: LIPA or CEL
   Evidence: PMID 11230747, 8112342 Closed in the default model.

133. MAR03662, EC 2.3.1.26
   (6Z,9Z,12Z,15Z)-octadecatetraenoyl-CoA + cholesterol → cholesterol-ester-6,9,12,15-octa + CoA  (endoplasmic reticulum)
   Genes: SOAT1 or SOAT2

134. MAR03721, EC 3.1.1.13
   cholesterol-ester-6,9,12,15-octa + H2O → cholesterol + H+ + stearidonic acid  (endoplasmic reticulum)
   Genes: LIPA or CEL Closed in the default model.

135. MAR03663, EC 2.3.1.26
   (8Z,11Z,14Z,17Z)-eicosatetraenoyl-CoA + cholesterol → cholesterol-ester-8,11,14,17-eico + CoA  (endoplasmic reticulum)
   Genes: SOAT1 or SOAT2

136. MAR03722, EC 3.1.1.13
   cholesterol-ester-8,11,14,17-eico + H2O → cholesterol + H+ + omega-3-arachidonic acid  (endoplasmic reticulum)
   Genes: LIPA or CEL Closed in the default model.

137. MAR03664, EC 2.3.1.26
   (5Z,8Z,11Z,14Z,17Z)-eicosapentaenoyl-CoA + cholesterol → cholesterol-ester-5,8,11,14,17-eico + CoA  (endoplasmic reticulum)
   Genes: SOAT1 or SOAT2

138. MAR03723, EC 3.1.1.13
   cholesterol-ester-5,8,11,14,17-eico + H2O → cholesterol + EPA + H+  (endoplasmic reticulum)
   Genes: LIPA or CEL Closed in the default model.

139. MAR03665, EC 2.3.1.26
   (7Z,10Z,13Z,16Z,19Z)-docosapentaenoyl-CoA + cholesterol → cholesterol-ester-7,10,13,16,19-docosa + CoA  (endoplasmic reticulum)
   Genes: SOAT1 or SOAT2

140. MAR03724, EC 3.1.1.13
   cholesterol-ester-7,10,13,16,19-docosa + H2O → cholesterol + DPA + H+  (endoplasmic reticulum)
   Genes: LIPA or CEL Closed in the default model.

141. MAR03666, EC 2.3.1.26
   (9Z,12Z,15Z,18Z,21Z)-tetracosapentaenoyl-CoA + cholesterol → cholesterol-ester-9,12,15,18,21-tetra + CoA  (endoplasmic reticulum)
   Genes: SOAT1 or SOAT2

142. MAR03725, EC 3.1.1.13
   cholesterol-ester-9,12,15,18,21-tetra + H2O → (9Z,12Z,15Z,18Z,21Z)-TPA + cholesterol + H+  (endoplasmic reticulum)
   Genes: LIPA or CEL Closed in the default model.

143. MAR03667, EC 2.3.1.26
   (6Z,9Z,12Z,15Z,18Z,21Z)-tetracosahexaenoyl-CoA + cholesterol → cholesterol-ester-6,9,12,15,18,21-tetra + CoA  (endoplasmic reticulum)
   Genes: SOAT1 or SOAT2

144. MAR03726, EC 3.1.1.13
   cholesterol-ester-6,9,12,15,18,21-tetra + H2O → (6Z,9Z,12Z,15Z,18Z,21Z)-THA + cholesterol + H+  (endoplasmic reticulum)
   Genes: LIPA or CEL Closed in the default model.

145. MAR03668, EC 2.3.1.26
   (4Z,7Z,10Z,13Z,16Z,19Z)-docosahexaenoyl-CoA + cholesterol → cholesterol-ester-4,7,10,13,16,19-doco + CoA  (endoplasmic reticulum)
   Genes: SOAT1 or SOAT2

146. MAR03727, EC 3.1.1.13
   cholesterol-ester-4,7,10,13,16,19-doco + H2O → cholesterol + DHA + H+  (endoplasmic reticulum)
   Genes: LIPA or CEL Closed in the default model.

147. MAR03669, EC 2.3.1.26
   (11Z,14Z,17Z)-eicosatrienoyl-CoA + cholesterol → cholesterol-ester-11,14,17-eico + CoA  (endoplasmic reticulum)
   Genes: SOAT1 or SOAT2

148. MAR03728, EC 3.1.1.13
   cholesterol-ester-11,14,17-eico + H2O → (11Z,14Z,17Z)-eicosatrienoic acid + cholesterol + H+  (endoplasmic reticulum)
   Genes: LIPA or CEL Closed in the default model.

149. MAR03670, EC 2.3.1.26
   13,16,19-docosatrienoyl-CoA + cholesterol → cholesterol-ester-13,16,19-doco + CoA  (endoplasmic reticulum)
   Genes: SOAT1 or SOAT2

150. MAR03729, EC 3.1.1.13
   cholesterol-ester-13,16,19-doco + H2O → 13,16,19-docosatrienoic acid + cholesterol + H+  (endoplasmic reticulum)
   Genes: LIPA or CEL Closed in the default model.

151. MAR03671, EC 2.3.1.26
   10,13,16,19-docosatetraenoyl-CoA + cholesterol → cholesterol-ester-10,13,16,19-docosa + CoA  (endoplasmic reticulum)
   Genes: SOAT1 or SOAT2

152. MAR03672, EC 2.3.1.26
   12,15,18,21-tetracosatetraenoyl-CoA + cholesterol → cholesterol-ester-12,15,18,21-tetracosa + CoA  (endoplasmic reticulum)
   Genes: SOAT1 or SOAT2

153. MAR03673, EC 2.3.1.26
   cholesterol + linoleoyl-CoA → cholesterol-ester-lin + CoA  (endoplasmic reticulum)
   Genes: SOAT1 or SOAT2
   Evidence: PMID 2760547, 7822296, 9242919

154. MAR03732, EC 3.1.1.13
   cholesterol-ester-lin + H2O → cholesterol + H+ + linoleate  (endoplasmic reticulum)
   Genes: LIPA or CEL
   Evidence: PMID 11230747, 8112342 Closed in the default model.

155. MAR03674, EC 2.3.1.26
   cholesterol + gamma-linolenoyl-CoA → cholesterol-ester-gamma-lin + CoA  (endoplasmic reticulum)
   Genes: SOAT1 or SOAT2
   Evidence: PMID 2760547, 7822296, 9242919

156. MAR03733, EC 3.1.1.13
   cholesterol-ester-gamma-lin + H2O → cholesterol + gamma-linolenate + H+  (endoplasmic reticulum)
   Genes: LIPA or CEL
   Evidence: PMID 11230747, 8112342 Closed in the default model.

157. MAR03675, EC 2.3.1.26
   cholesterol + dihomo-gamma-linolenoyl-CoA → cholesterol-ester-dihomo-gamma + CoA  (endoplasmic reticulum)
   Genes: SOAT1 or SOAT2

158. MAR03734, EC 3.1.1.13
   cholesterol-ester-dihomo-gamma + H2O → cholesterol + dihomo-gamma-linolenate + H+  (endoplasmic reticulum)
   Genes: LIPA or CEL Closed in the default model.

159. MAR03676, EC 2.3.1.26
   arachidonyl-CoA + cholesterol → cholesterol-ester-arach + CoA  (endoplasmic reticulum)
   Genes: SOAT1 or SOAT2
   Evidence: PMID 2760547, 7822296, 9242919

160. MAR03735, EC 3.1.1.13
   cholesterol-ester-arach + H2O → arachidonate + cholesterol + H+  (endoplasmic reticulum)
   Genes: LIPA or CEL
   Evidence: PMID 11230747, 8112342 Closed in the default model.

161. MAR03677, EC 2.3.1.26
   (7Z,10Z,13Z,16Z)-docosatetraenoyl-CoA + cholesterol → cholesterol-ester-7,10,13,16-docosa + CoA  (endoplasmic reticulum)
   Genes: SOAT1 or SOAT2

162. MAR03736, EC 3.1.1.13
   cholesterol-ester-7,10,13,16-docosa + H2O → adrenic acid + cholesterol + H+  (endoplasmic reticulum)
   Genes: LIPA or CEL Closed in the default model.

163. MAR03678, EC 2.3.1.26
   (9Z,12Z,15Z,18Z)-tetracosatetraenoyl-CoA + cholesterol → cholesterol-ester-9,12,15,18-tetraco + CoA  (endoplasmic reticulum)
   Genes: SOAT1 or SOAT2

164. MAR03737, EC 3.1.1.13
   cholesterol-ester-9,12,15,18-tetraco + H2O → (9Z,12Z,15Z,18Z)-TTA + cholesterol + H+  (endoplasmic reticulum)
   Genes: LIPA or CEL Closed in the default model.

165. MAR03679, EC 2.3.1.26
   (6Z,9Z,12Z,15Z,18Z)-tetracosapentaenoyl-CoA + cholesterol → cholesterol-ester-6,9,12,15,18-tetraco + CoA  (endoplasmic reticulum)
   Genes: SOAT1 or SOAT2

166. MAR03738, EC 3.1.1.13
   cholesterol-ester-6,9,12,15,18-tetraco + H2O → (6Z,9Z,12Z,15Z,18Z)-TPA + cholesterol + H+  (endoplasmic reticulum)
   Genes: LIPA or CEL Closed in the default model.

167. MAR03680, EC 2.3.1.26
   (4Z,7Z,10Z,13Z,16Z)-docosapentaenoyl-CoA + cholesterol → cholesterol-ester-4,7,10,13,16-docosa + CoA  (endoplasmic reticulum)
   Genes: SOAT1 or SOAT2

168. MAR03739, EC 3.1.1.13
   cholesterol-ester-4,7,10,13,16-docosa + H2O → (4Z,7Z,10Z,13Z,16Z)-DPA + cholesterol + H+  (endoplasmic reticulum)
   Genes: LIPA or CEL Closed in the default model.

169. MAR03681, EC 2.3.1.26
   (11Z,14Z)-eicosadienoyl-CoA + cholesterol → cholesterol-ester-11,14-eicosa + CoA  (endoplasmic reticulum)
   Genes: SOAT1 or SOAT2

170. MAR03740, EC 3.1.1.13
   cholesterol-ester-11,14-eicosa + H2O → (11Z,14Z)-eicosadienoic acid + cholesterol + H+  (endoplasmic reticulum)
   Genes: LIPA or CEL Closed in the default model.

171. MAR03682, EC 2.3.1.26
   (13Z,16Z)-docosadienoyl-CoA + cholesterol → cholesterol-ester-13,16-docosa + CoA  (endoplasmic reticulum)
   Genes: SOAT1 or SOAT2

172. MAR03741, EC 3.1.1.13
   cholesterol-ester-13,16-docosa + H2O → (13Z,16Z)-docosadienoic acid + cholesterol + H+  (endoplasmic reticulum)
   Genes: LIPA or CEL Closed in the default model.

173. MAR03683, EC 2.3.1.26
   10,13,16-docosatrienoyl-CoA + cholesterol → cholesterol-ester-10,13,16-docosa + CoA  (endoplasmic reticulum)
   Genes: SOAT1 or SOAT2